Pantothenate and CoA biosynthesis in Firmicutes bacterium CAG:791
Subsystem of 1262993.0 (lanl/friendlyNets), a genome-scale metabolic model of Firmicutes bacterium CAG:791. It holds 9 reactions and 7 genes.
The model file names no subsystems; reactions are grouped by the subsystem or pathway that their identifiers have in BiGG, VMH, KEGG or MetaCyc, so a group may be only a fragment of its pathway.

- PAN + ATP → 4-phosphopantothenate + ADP + H+ in the cytosol. ATP:pantothenate 4'-phosphotransferase (EC 2.7.1.33), encoded by CCX64803.1.
- N-Pantothenoylcysteine + ATP → (R)-4'-Phosphopantothenoyl-L-cysteine + ADP + H+ in the cytosol. ATP:pantothenate 4'-phosphotransferase (EC 2.7.1.33), encoded by CCX64803.1.
- Pantoate + NADP ⇌ 2-Dehydropantoate + NADPH + H+ in the cytosol. (R)-Pantoate:NADP+ 2-oxidoreductase (EC 1.1.1.169), encoded by CCX66235.1.
- Pantetheine + ATP → ADP + H+ + Phosphopantetheine in the cytosol. ATP:pantothenate 4'-phosphotransferase (EC 2.7.1.33, 2.7.1.34), encoded by CCX64803.1.
- Phosphopantetheine + ATP → PPi + Dephospho-CoA in the cytosol. ATP:pantetheine-4'-phosphate adenylyltransferase (EC 2.7.7.3), encoded by CCX66273.1.
- Dephospho-CoA + ATP → ADP + CoA + H+ in the cytosol. ATP:dephospho-CoA 3'-phosphotransferase (EC 2.7.1.24), encoded by CCX66550.1.
- ALCTT + NADPH + H+ ⇌ NADP + 2,3-Dihydroxy-isovalerate in the cytosol. 2,3-Dihydroxy-3-methylbutanoate:NADP+ oxidoreductase (isomerizing) (EC 1.1.1.86), encoded by CCX65674.1.
- 2,3-Dihydroxy-isovalerate → 3-Methyl-2-oxobutanoate + H2O in the cytosol. 2,3-Dihydroxy-3-methylbutanoate hydro-lyase (EC 4.2.1.9), encoded by CCX63492.1 or CCX64922.1.
- CoA + apo-ACP → Adenosine 3-5-bisphosphate + ACP in the cytosol. CoA:apo-[acyl-carrier-protein] pantetheinephosphotransferase (EC 2.7.8.-, 2.7.8.7), no gene assigned.

Genes: CCX63492.1, CCX64922.1, CCX66550.1, CCX66273.1, CCX64803.1, CCX66235.1, CCX65674.1